One subsystem of filtered-Reactions.tbl (DriesClose/Validation-PaRMMoSaHN), a genome-scale metabolic model of an organism or community that the file does not name: 5 reactions and 1 gene.

1. GTP 7,8-8,9-dihydrolase, EC 3.5.4.16
   H2O + GTP -> 2 H+ + Formate + 7,8-Dihydroneopterin 3'-triphosphate  (cytosol)
   Genes: KDHFCO_07010

2. formamidopyrimidine nucleoside triphosphate amidohydrolase, EC 3.5.4.16
   H2O + Formamidopyrimidine nucleoside triphosphate <-> H+ + Formate + 2,5-Diaminopyrimidine nucleoside triphosphate  (cytosol)
   Genes: KDHFCO_07010

3. 2,5-Diaminopyrimidine nucleoside triphosphate mutase, EC 3.5.4.16
   2,5-Diaminopyrimidine nucleoside triphosphate <-> 2,5-Diamino-6-(5'-triphosphoryl-3',4'-trihydroxy-2'-oxopentyl)- amino-4-oxopyrimidine  (cytosol)
   Genes: KDHFCO_07010

4. 2-Amino-4-hydroxy-6-(erythro-1,2,3-trihydroxypropyl) dihydropteridine triphosphate hydrolase, EC 3.5.4.16
   2,5-Diamino-6-(5'-triphosphoryl-3',4'-trihydroxy-2'-oxopentyl)- amino-4-oxopyrimidine -> H2O + 7,8-Dihydroneopterin 3'-triphosphate  (cytosol)
   Genes: KDHFCO_07010

5. GTP 8,9-hydrolase, EC 3.5.4.16
   H2O + GTP -> H+ + Formamidopyrimidine nucleoside triphosphate  (cytosol)
   Genes: KDHFCO_07010

Subsystem: tetrahydromonapterin biosynthesis